1951596.0 (lanl/friendlyNets): Pyruvate metabolism
Organism: Clostridiales bacterium UBA643
6 reactions and 5 genes.
The model file names no subsystems; reactions are grouped by the subsystem or pathway that their identifiers have in BiGG, VMH, KEGG or MetaCyc, so a group may be only a fragment of its pathway.

reaction | equation | compartment | EC | gene rule | PMID
rxn00162_c0: oxaloacetate carboxy-lyase (pyruvate-forming) | Oxaloacetate + H+ → CO2 + Pyruvate | cytosol | 1.1.1.38, 1.1.1.40, 4.1.1.112 | NLM08121.1 | -
rxn00151_c0: ATP:pyruvate,phosphate phosphotransferase | ATP + Phosphate + Pyruvate → PPi + AMP + Phosphoenolpyruvate + 2 H+ | cytosol | 2.7.9.1 | NLM08609.1 | -
rxn00161_c0: (S)-Malate:NADP+ oxidoreductase(oxaloacetate-decarboxylating) | NADP + L-Malate → NADPH + CO2 + Pyruvate | cytosol | 1.1.1.40 | NLM08497.1 | -
rxn01274_c0: (R)-S-Lactoylglutathione hydrolase | (R)-S-Lactoylglutathione + H2O → GSH + D-Lactate + H+ | cytosol | 3.1.2.6 | NLM07740.1 | -
rxn01834_c0: (R)-S-Lactoylglutathione methylglyoxal-lyase (isomerizing) | (R)-S-Lactoylglutathione ⇌ 2-Oxopropanal + GSH | cytosol | 4.4.1.5 | NLM08554.1 | -
rxn00252_c0: diphosphate:oxaloacetate carboxy-lyase (transphosphorylating;phosphoenolpyruvate-forming) | PPi + Oxaloacetate → Phosphate + CO2 + Phosphoenolpyruvate | cytosol | 4.1.1.38 | - | -